AGORA 1.03 Lactobacillus amylolyticus DSM 11664: Methionine and cysteine metabolism
Organism: Lactobacillus amylolyticus DSM 11664
5 reactions and 3 genes.

1. S-adenosylhomocysteine nucleosidase reversible (AHCYSNS_r), EC 3.2.2.9
   S-Adenosyl-L-homocysteine + H2O ⇌ Adenine + S-Ribosyl-L-homocysteine  (cytosol)
   Genes: 585524.3.peg.261

2. Methionine Adenosyltransferase (METAT), EC 2.5.1.6
   ATP + H2O + L-methionine → S-Adenosyl-L-methionine + phosphate + Diphosphate  (cytosol)
   Genes: 585524.3.peg.497

3. Serine acetyltransferase (EC 2.3.1.30) (SERATi)
   Acetyl-CoA + L-serine → O-Acetyl-L-serine + CoA  (cytosol)
   Genes: 585524.3.peg.103

4. cysteine synthase (CYSS), EC 2.5.1.47, 2.5.1.65
   O-Acetyl-L-serine + Hydrogen sulfide → acetate + L-cysteine + H+  (cytosol)

5. cysteine synthase (Thiosulfate) (CYSS3r)
   O-Acetyl-L-serine + Reduced thioredoxin + thiosulfate(2-) ⇌ acetate + L-cysteine + H+ + Sulfite + Oxidized thioredoxin  (cytosol)